ecModel (SysBioChalmers/EnzymeConstrained_humanModels): Transport reactions (part 22 of 37)
Organism: Homo sapiens
8155 reactions and 606 genes.

reaction | equation | compartment | EC | gene rule | PMID
ATPaselNo25: V-Type ATPase, H+ Transporting, Lysosomal (No25) | pmet_ATPasel [cytosol] + 7.1225e-07 prot_P21281 [extracellular] + 7.1225e-07 prot_P38606 [extracellular] + 7.1225e-07 prot_Q16864 [extracellular] + 7.1225e-07 prot_Q9UI12 [extracellular] + 7.1225e-07 prot_Q9Y5K8 [extracellular] + 7.1225e-07 prot_Q8NEY4 [extracellular] + 7.1225e-07 prot_P36543 [extracellular] + 7.1225e-07 prot_Q96LB4 [extracellular] -> ADP [cytosol] + H+ [lysosome] + Pi [cytosol] | several | - | ATP6V1H and ATP6V1D and ATP6V1A and ATP6V1F and ATP6V1E1 and ATP6V1C2 and ATP6V1B2 and ATP6V1G3 | -
ATPaselNo26: V-Type ATPase, H+ Transporting, Lysosomal (No26) | pmet_ATPasel [cytosol] + 7.1225e-07 prot_P21281 [extracellular] + 7.1225e-07 prot_P38606 [extracellular] + 7.1225e-07 prot_Q16864 [extracellular] + 7.1225e-07 prot_Q9UI12 [extracellular] + 7.1225e-07 prot_Q9Y5K8 [extracellular] + 7.1225e-07 prot_Q8NEY4 [extracellular] + 7.1225e-07 prot_P36543 [extracellular] + 7.1225e-07 prot_O95670 [extracellular] -> ADP [cytosol] + H+ [lysosome] + Pi [cytosol] | several | - | ATP6V1H and ATP6V1D and ATP6V1A and ATP6V1F and ATP6V1E1 and ATP6V1C2 and ATP6V1B2 and ATP6V1G2 | -
ATPaselNo27: V-Type ATPase, H+ Transporting, Lysosomal (No27) | pmet_ATPasel [cytosol] + 7.1225e-07 prot_P38606 [extracellular] + 7.1225e-07 prot_Q16864 [extracellular] + 7.1225e-07 prot_Q9UI12 [extracellular] + 7.1225e-07 prot_Q9Y5K8 [extracellular] + 7.1225e-07 prot_P15313 [extracellular] + 7.1225e-07 prot_Q8NEY4 [extracellular] + 7.1225e-07 prot_P36543 [extracellular] + 7.1225e-07 prot_Q96LB4 [extracellular] -> ADP [cytosol] + H+ [lysosome] + Pi [cytosol] | several | - | ATP6V1H and ATP6V1D and ATP6V1A and ATP6V1B1 and ATP6V1F and ATP6V1E1 and ATP6V1C2 and ATP6V1G3 | -
ATPaselNo28: V-Type ATPase, H+ Transporting, Lysosomal (No28) | pmet_ATPasel [cytosol] + 7.1225e-07 prot_P38606 [extracellular] + 7.1225e-07 prot_Q16864 [extracellular] + 7.1225e-07 prot_Q96A05 [extracellular] + 7.1225e-07 prot_Q9UI12 [extracellular] + 7.1225e-07 prot_Q9Y5K8 [extracellular] + 7.1225e-07 prot_P15313 [extracellular] + 7.1225e-07 prot_Q8NEY4 [extracellular] + 7.1225e-07 prot_Q96LB4 [extracellular] -> ADP [cytosol] + H+ [lysosome] + Pi [cytosol] | several | - | ATP6V1H and ATP6V1D and ATP6V1A and ATP6V1B1 and ATP6V1F and ATP6V1C2 and ATP6V1G3 and ATP6V1E2 | -
ATPaselNo29: V-Type ATPase, H+ Transporting, Lysosomal (No29) | pmet_ATPasel [cytosol] + 7.1225e-07 prot_O75348 [extracellular] + 7.1225e-07 prot_P38606 [extracellular] + 7.1225e-07 prot_Q16864 [extracellular] + 7.1225e-07 prot_Q96A05 [extracellular] + 7.1225e-07 prot_Q9UI12 [extracellular] + 7.1225e-07 prot_Q9Y5K8 [extracellular] + 7.1225e-07 prot_P15313 [extracellular] + 7.1225e-07 prot_Q8NEY4 [extracellular] -> ADP [cytosol] + H+ [lysosome] + Pi [cytosol] | several | - | ATP6V1H and ATP6V1D and ATP6V1A and ATP6V1B1 and ATP6V1F and ATP6V1G1 and ATP6V1C2 and ATP6V1E2 | -
ATPaselNo30: V-Type ATPase, H+ Transporting, Lysosomal (No30) | pmet_ATPasel [cytosol] + 7.1225e-07 prot_O75348 [extracellular] + 7.1225e-07 prot_P38606 [extracellular] + 7.1225e-07 prot_Q16864 [extracellular] + 7.1225e-07 prot_Q9UI12 [extracellular] + 7.1225e-07 prot_Q9Y5K8 [extracellular] + 7.1225e-07 prot_P15313 [extracellular] + 7.1225e-07 prot_Q8NEY4 [extracellular] + 7.1225e-07 prot_P36543 [extracellular] -> ADP [cytosol] + H+ [lysosome] + Pi [cytosol] | several | - | ATP6V1H and ATP6V1D and ATP6V1A and ATP6V1B1 and ATP6V1F and ATP6V1E1 and ATP6V1G1 and ATP6V1C2 | -
ATPaselNo31: V-Type ATPase, H+ Transporting, Lysosomal (No31) | pmet_ATPasel [cytosol] + 7.1225e-07 prot_O75348 [extracellular] + 7.1225e-07 prot_P21281 [extracellular] + 7.1225e-07 prot_P38606 [extracellular] + 7.1225e-07 prot_Q16864 [extracellular] + 7.1225e-07 prot_Q9UI12 [extracellular] + 7.1225e-07 prot_Q9Y5K8 [extracellular] + 7.1225e-07 prot_Q8NEY4 [extracellular] + 7.1225e-07 prot_P36543 [extracellular] -> ADP [cytosol] + H+ [lysosome] + Pi [cytosol] | several | - | ATP6V1H and ATP6V1D and ATP6V1A and ATP6V1F and ATP6V1E1 and ATP6V1G1 and ATP6V1C2 and ATP6V1B2 | -
HKtNo1: H+/K+ Gastric/Non-Gastric P-ATPase And ABC ATPase (No1) | ATP [cytosol] + H2O [cytosol] + K+ [extracellular] + 0.00021157 prot_P20648 [extracellular] + 0.00021157 prot_P51164 [extracellular] -> ADP [cytosol] + H+ [extracellular] + K+ [cytosol] + Pi [cytosol] | several | - | ATP4A and ATP4B | -
PCFLOPmNo1: Phosphatidylcholine Flippase (No1) | ATP [cytosol] + H2O [cytosol] + PC-LD pool [mitochondria] + 2.1786e-06 prot_O60312 [extracellular] -> ADP [cytosol] + H+ [cytosol] + PC-LD pool [cytosol] + Pi [cytosol] | several | - | ATP10A | -
r0983No1: Solute Carrier Family 27 (Fatty Acid Transporter), Member 5 Tcdb:4.C.1.1.5 Tcdb:4.C.1.1.8 (No1) | stearidonic acid [lysosome] + 0.00017815 prot_Q9Y2P5 [extracellular] -> stearidonic acid [endoplasmic reticulum] | several | - | SLC27A5 | -
arm_FMNALKPle: Acid Phosphatase (FMN), Extracellular (arm) | H2O + FMN -> pmet_FMNALKPle | extracellular | - | ACP1 or ALPI | -
FMNALKPleNo1: Acid Phosphatase (FMN), Extracellular (No1) | 1.0767e-06 prot_P24666 + pmet_FMNALKPle -> Pi + riboflavin | extracellular | - | ACP1 | -
HMR_8730 | ATP [cytosol] + H2O [cytosol] + riboflavin [extracellular] -> ADP [cytosol] + H+ [cytosol] + Pi [cytosol] + riboflavin [cytosol] | several | - | SLC52A3 | -
HMR_6505 | riboflavin [cytosol] -> riboflavin [extracellular] | several | - | - | -
HMR_6505_REV: (reversible) | riboflavin [extracellular] -> riboflavin [cytosol] | several | - | - | -
RIBFLVte: Secretion of Riboflavin | ATP [cytosol] + H2O [cytosol] + riboflavin [cytosol] -> ADP [cytosol] + H+ [cytosol] + Pi [cytosol] + riboflavin [extracellular] | several | - | SLC52A1 or SLC52A2 | -
FMNALKPleNo2: Acid Phosphatase (FMN), Extracellular (No2) | 2.8607e-07 prot_P09923 + pmet_FMNALKPle -> Pi + riboflavin | extracellular | - | ALPI | -
ANDRSTNDNteNo1: Transport of Androst-4-Ene-3, 17-Dione, Extracellular (No1) | 4-androstene-3,17-dione [cytosol] + ATP [cytosol] + H2O [cytosol] + 9.4162e-05 prot_P08183 [extracellular] -> ADP [cytosol] + H+ [cytosol] + Pi [cytosol] + 4-androstene-3,17-dione [extracellular] | several | - | ABCB1 | -
CE2209teNo1: Transport of 5Alpha-Androstane-3Alpha, 17Beta-Diol, Extracellular (No1) | 5alpha-androstane-3alpha,17beta-diol [cytosol] + ATP [cytosol] + H2O [cytosol] + 9.4162e-05 prot_P08183 [extracellular] -> ADP [cytosol] + H+ [cytosol] + Pi [cytosol] + 5alpha-androstane-3alpha,17beta-diol [extracellular] | several | - | ABCB1 | -
C05301teNo1: Transport of 2-Hydroxyestradiol-17Beta, Extracellular (No1) | 2-hydroxyestradiol-17beta [cytosol] + ATP [cytosol] + H2O [cytosol] + 9.4162e-05 prot_P08183 [extracellular] -> ADP [cytosol] + H+ [cytosol] + Pi [cytosol] + 2-hydroxyestradiol-17beta [extracellular] | several | - | ABCB1 | -
C05299teNo1: Transport of 2-Methoxyestrone, Extracellular (No1) | 2-methoxyestrone [cytosol] + ATP [cytosol] + H2O [cytosol] + 9.4162e-05 prot_P08183 [extracellular] -> ADP [cytosol] + H+ [cytosol] + Pi [cytosol] + 2-methoxyestrone [extracellular] | several | - | ABCB1 | -
C05302teNo1: Transport of 2-Methoxyestradiol-17Beta, Extracellular (No1) | 2-methoxyestradiol-17beta [cytosol] + ATP [cytosol] + H2O [cytosol] + 9.4162e-05 prot_P08183 [extracellular] -> ADP [cytosol] + H+ [cytosol] + Pi [cytosol] + 2-methoxyestradiol-17beta [extracellular] | several | - | ABCB1 | -
CE5072teNo1: Transport of 21-Hydroxyallopregnanolone, Extracellular (No1) | 21-hydroxyallopregnanolone [cytosol] + ATP [cytosol] + H2O [cytosol] + 9.4162e-05 prot_P08183 [extracellular] -> ADP [cytosol] + H+ [cytosol] + Pi [cytosol] + 21-hydroxyallopregnanolone [extracellular] | several | - | ABCB1 | -
CE2211teNo1: Transport of Allopregnanolone, Extracellular (No1) | allopregnanolone [cytosol] + ATP [cytosol] + H2O [cytosol] + 9.4162e-05 prot_P08183 [extracellular] -> ADP [cytosol] + H+ [cytosol] + Pi [cytosol] + allopregnanolone [extracellular] | several | - | ABCB1 | -
17AHPRGSTRNteNo1: Transport of 17Alpha-Hydroxyprogesterone, Extracellular (No1) | 17alpha-hydroxyprogesterone [cytosol] + ATP [cytosol] + H2O [cytosol] + 9.4162e-05 prot_P08183 [extracellular] -> ADP [cytosol] + H+ [cytosol] + Pi [cytosol] + 17alpha-hydroxyprogesterone [extracellular] | several | - | ABCB1 | -
17AHPRGNLONEteNo1: Transport of 17Alpha-Hydroxypregnenolone, Extracellular (No1) | 17alpha-hydroxypregnenolone [cytosol] + ATP [cytosol] + H2O [cytosol] + 9.4162e-05 prot_P08183 [extracellular] -> ADP [cytosol] + H+ [cytosol] + Pi [cytosol] + 17alpha-hydroxypregnenolone [extracellular] | several | - | ABCB1 | -
C03681teNo1: Transport of 5Alpha-Pregnane-3, 20-Dione, Extracellular (No1) | 5alpha-pregnane-3,20-dione [cytosol] + ATP [cytosol] + H2O [cytosol] + 9.4162e-05 prot_P08183 [extracellular] -> ADP [cytosol] + H+ [cytosol] + Pi [cytosol] + 5alpha-pregnane-3,20-dione [extracellular] | several | - | ABCB1 | -
CE1352teNo1: Transport of 17Alpha-Hydroxypregnenolone Sulfate, Extracellular (No1) | 17alpha-hydroxypregnenolone sulfate [cytosol] + ATP [cytosol] + H2O [cytosol] + 9.4162e-05 prot_P08183 [extracellular] -> ADP [cytosol] + H+ [cytosol] + Pi [cytosol] + 17alpha-hydroxypregnenolone sulfate [extracellular] | several | - | ABCB1 | -
arm_HMR_6512_REV: (reversible) (arm) | FAD -> pmet_HMR_6512_REV | extracellular | - | MTREX or PHPT1 or MTMR1 or PLPP1 or TRNT1 or MTMR2 or SGPP1 or MTMR6 or PLPP2 or PLPP3 or SGPP2 | -
HMR_6512_REVNo1: (reversible) (No1) | 1.2513e-05 prot_P42285 [extracellular] + pmet_HMR_6512_REV [extracellular] -> FAD [cytosol] | several | - | MTREX | -
HMR_6512_REVNo2: (reversible) (No2) | 1.5432e-05 prot_Q9NRX4 [extracellular] + pmet_HMR_6512_REV [extracellular] -> FAD [cytosol] | several | - | PHPT1 | -
HMR_6512_REVNo3: (reversible) (No3) | 2.8607e-07 prot_Q13613 [extracellular] + pmet_HMR_6512_REV [extracellular] -> FAD [cytosol] | several | - | MTMR1 | -
HMR_6512_REVNo4: (reversible) (No4) | 7.8468e-07 prot_O14494 [extracellular] + pmet_HMR_6512_REV [extracellular] -> FAD [cytosol] | several | - | PLPP1 | -
HMR_6512_REVNo5: (reversible) (No5) | 0.0030864 prot_Q96Q11 [extracellular] + pmet_HMR_6512_REV [extracellular] -> FAD [cytosol] | several | - | TRNT1 | -
HMR_6512_REVNo6: (reversible) (No6) | 2.8607e-07 prot_Q13614 [extracellular] + pmet_HMR_6512_REV [extracellular] -> FAD [cytosol] | several | - | MTMR2 | -
HMR_6512_REVNo7: (reversible) (No7) | 2.8607e-07 prot_Q9BX95 [extracellular] + pmet_HMR_6512_REV [extracellular] -> FAD [cytosol] | several | - | SGPP1 | -
HMR_6512_REVNo8: (reversible) (No8) | 2.8607e-07 prot_Q9Y217 [extracellular] + pmet_HMR_6512_REV [extracellular] -> FAD [cytosol] | several | - | MTMR6 | -
HMR_6512_REVNo9: (reversible) (No9) | 7.8468e-07 prot_O43688 [extracellular] + pmet_HMR_6512_REV [extracellular] -> FAD [cytosol] | several | - | PLPP2 | -
HMR_6512_REVNo10: (reversible) (No10) | 7.8468e-07 prot_O14495 [extracellular] + pmet_HMR_6512_REV [extracellular] -> FAD [cytosol] | several | - | PLPP3 | -
HMR_6512_REVNo11: (reversible) (No11) | 2.8607e-07 prot_Q8IWX5 [extracellular] + pmet_HMR_6512_REV [extracellular] -> FAD [cytosol] | several | - | SGPP2 | -
arm_HMR_4843_REV: (reversible) (arm) | GDP [mitochondria] + GTP [cytosol] -> pmet_HMR_4843_REV [mitochondria] | several | - | ALDH3A1 or ALDH3B2 or ALDH1A3 | -
HMR_4843_REVNo1: (reversible) (No1) | 5.2411e-06 prot_P30838 [extracellular] + pmet_HMR_4843_REV [mitochondria] -> GDP [cytosol] + GTP [mitochondria] | several | - | ALDH3A1 | -
HMR_4843_REVNo2: (reversible) (No2) | 5.2411e-06 prot_P48448 [extracellular] + pmet_HMR_4843_REV [mitochondria] -> GDP [cytosol] + GTP [mitochondria] | several | - | ALDH3B2 | -
HMR_4843_REVNo3: (reversible) (No3) | 5.2411e-06 prot_P47895 [extracellular] + pmet_HMR_4843_REV [mitochondria] -> GDP [cytosol] + GTP [mitochondria] | several | - | ALDH1A3 | -
arm_HMR_4908_REV: (reversible) (arm) | ADP [peroxisome] + ATP [cytosol] -> pmet_HMR_4908_REV [peroxisome] | several | - | NME1-NME2 or NME3 or NME4 or NME5 or NME7 or AK9 or NME6 or NME1 or NME2 | -
HMR_4908_REVNo1: (reversible) (No1) | 1.0522e-06 prot_Q13232 [extracellular] + pmet_HMR_4908_REV [peroxisome] -> ADP [cytosol] + ATP [peroxisome] | several | - | NME3 | -
HMR_4908_REVNo2: (reversible) (No2) | 1.0522e-06 prot_O00746 [extracellular] + pmet_HMR_4908_REV [peroxisome] -> ADP [cytosol] + ATP [peroxisome] | several | - | NME4 | -
HMR_4908_REVNo3: (reversible) (No3) | 1.0522e-06 prot_P56597 [extracellular] + pmet_HMR_4908_REV [peroxisome] -> ADP [cytosol] + ATP [peroxisome] | several | - | NME5 | -
HMR_4908_REVNo4: (reversible) (No4) | 1.0522e-06 prot_Q9Y5B8 [extracellular] + pmet_HMR_4908_REV [peroxisome] -> ADP [cytosol] + ATP [peroxisome] | several | - | NME7 | -
HMR_4908_REVNo5: (reversible) (No5) | 1.0522e-06 prot_Q5TCS8 [extracellular] + pmet_HMR_4908_REV [peroxisome] -> ADP [cytosol] + ATP [peroxisome] | several | - | AK9 | -
HMR_4908_REVNo6: (reversible) (No6) | 1.0522e-06 prot_O75414 [extracellular] + pmet_HMR_4908_REV [peroxisome] -> ADP [cytosol] + ATP [peroxisome] | several | - | NME6 | -
HMR_4908_REVNo7: (reversible) (No7) | 1.0522e-06 prot_P15531 [extracellular] + pmet_HMR_4908_REV [peroxisome] -> ADP [cytosol] + ATP [peroxisome] | several | - | NME1 | -
HMR_4908_REVNo8: (reversible) (No8) | 1.0522e-06 prot_P22392 [extracellular] + pmet_HMR_4908_REV [peroxisome] -> ADP [cytosol] + ATP [peroxisome] | several | - | NME2 | -
HMR_2514 | (4Z,7Z,10Z,13Z,16Z,19Z)-docosahexaenoyl-CoA [cytosol] -> (4Z,7Z,10Z,13Z,16Z,19Z)-docosahexaenoyl-CoA [peroxisome] | several | - | - | -
HMR_2514_REV: (reversible) | (4Z,7Z,10Z,13Z,16Z,19Z)-docosahexaenoyl-CoA [peroxisome] -> (4Z,7Z,10Z,13Z,16Z,19Z)-docosahexaenoyl-CoA [cytosol] | several | - | - | -
HMR_2412 | (4Z,7Z,10Z,13Z,16Z)-docosapentaenoyl-CoA [cytosol] -> (4Z,7Z,10Z,13Z,16Z)-docosapentaenoyl-CoA [peroxisome] | several | - | - | -
HMR_2412_REV: (reversible) | (4Z,7Z,10Z,13Z,16Z)-docosapentaenoyl-CoA [peroxisome] -> (4Z,7Z,10Z,13Z,16Z)-docosapentaenoyl-CoA [cytosol] | several | - | - | -
DCSPTN1COAtxc: Transport of Docosapentenoylcoa into Peroxisomes. | (4Z,7Z,10Z,13Z,16Z)-docosapentaenoyl-CoA [cytosol] + ATP [cytosol] + H2O [cytosol] -> (4Z,7Z,10Z,13Z,16Z)-docosapentaenoyl-CoA [peroxisome] + ADP [cytosol] + H+ [cytosol] + Pi [cytosol] | several | - | ABCD1 and ABCD2 | -
HMR_3106: HMR 3106 | acetyl-CoA [cytosol] -> acetyl-CoA [peroxisome] | several | - | - | -
HMR_3106_REV: (reversible) | acetyl-CoA [peroxisome] -> acetyl-CoA [cytosol] | several | - | - | -
HMR_8225 | acetyl-CoA [cytosol] -> acetyl-CoA [Golgi apparatus] | several | - | SLC33A1 | -
HMR_8225_REV: (reversible) | acetyl-CoA [Golgi apparatus] -> acetyl-CoA [cytosol] | several | - | SLC33A1 | -
HMR_1090 | acetyl-CoA [cytosol] -> acetyl-CoA [nucleus] | several | - | - | -
HMR_1090_REV: (reversible) | acetyl-CoA [nucleus] -> acetyl-CoA [cytosol] | several | - | - | -
ACCOAtr: Acetyl Coenzyme A Transport | acetyl-CoA [cytosol] -> acetyl-CoA [endoplasmic reticulum] | several | - | SLC33A1 | -
ACCOAtr_REV: Acetyl Coenzyme A Transport (reversible) | acetyl-CoA [endoplasmic reticulum] -> acetyl-CoA [cytosol] | several | - | SLC33A1 | -
HMR_3517 | 4(R),8-dimethyl-nonanoyl-CoA [cytosol] -> 4(R),8-dimethyl-nonanoyl-CoA [peroxisome] | several | - | - | -
HMR_3517_REV: (reversible) | 4(R),8-dimethyl-nonanoyl-CoA [peroxisome] -> 4(R),8-dimethyl-nonanoyl-CoA [cytosol] | several | - | - | -
HMR_1592 | 7alpha,12alpha-dihydroxycholest-4-en-3-one [endoplasmic reticulum] + ATP [endoplasmic reticulum] + H2O [endoplasmic reticulum] -> 7alpha,12alpha-dihydroxycholest-4-en-3-one [cytosol] + ADP [endoplasmic reticulum] + H+ [endoplasmic reticulum] + Pi [endoplasmic reticulum] | several | - | - | -
HMR_1593 | 7alpha,12alpha-dihydroxycholest-4-en-3-one [cytosol] -> 7alpha,12alpha-dihydroxycholest-4-en-3-one [endoplasmic reticulum] | several | - | - | -
HMR_1593_REV: (reversible) | 7alpha,12alpha-dihydroxycholest-4-en-3-one [endoplasmic reticulum] -> 7alpha,12alpha-dihydroxycholest-4-en-3-one [cytosol] | several | - | - | -
XOLDIOLONEATP: Transport of 7Alpha, 12Alpha-Dihydroxycholest-4-En-3-One, Active Transport | 7alpha,12alpha-dihydroxycholest-4-en-3-one [cytosol] + ATP [cytosol] + H2O [cytosol] -> ADP [cytosol] + H+ [cytosol] + Pi [cytosol] + 7alpha,12alpha-dihydroxycholest-4-en-3-one [extracellular] | several | - | ABCB11 or ABCC3 or ABCC11 | -
XOLDIOLONEtm_REV: Lipid, Flip-Flop Intracellular Transport (reversible) | 7alpha,12alpha-dihydroxycholest-4-en-3-one [endoplasmic reticulum] -> 7alpha,12alpha-dihydroxycholest-4-en-3-one [mitochondria] | several | - | - | -
XOLDIOLONEtm: Lipid, Flip-Flop Intracellular Transport | 7alpha,12alpha-dihydroxycholest-4-en-3-one [mitochondria] -> 7alpha,12alpha-dihydroxycholest-4-en-3-one [endoplasmic reticulum] | several | - | - | -
HMR_1622 | 3alpha,7alpha,12alpha-trihydroxy-5beta-cholestanate [cytosol] + ATP [cytosol] + H2O [cytosol] -> 3alpha,7alpha,12alpha-trihydroxy-5beta-cholestanate [peroxisome] + ADP [cytosol] + H+ [cytosol] + Pi [cytosol] | several | - | ABCD3 | -
HMR_1623_REV: (reversible) | 3alpha,7alpha,12alpha-trihydroxy-5beta-cholestanate [peroxisome] -> 3alpha,7alpha,12alpha-trihydroxy-5beta-cholestanate [cytosol] | several | - | - | -
HMR_1623: HMR 1623 | 3alpha,7alpha,12alpha-trihydroxy-5beta-cholestanate [cytosol] -> 3alpha,7alpha,12alpha-trihydroxy-5beta-cholestanate [peroxisome] | several | - | - | -
THCHOLSTOICtm_REV: Lipid, Flip-Flop Intracellular Transport (reversible) | 3alpha,7alpha,12alpha-trihydroxy-5beta-cholestanate [peroxisome] -> 3alpha,7alpha,12alpha-trihydroxy-5beta-cholestanate [mitochondria] | several | 2.3.1.21 | - | -
THCHOLSTOICtm: Lipid, Flip-Flop Intracellular Transport | 3alpha,7alpha,12alpha-trihydroxy-5beta-cholestanate [mitochondria] -> 3alpha,7alpha,12alpha-trihydroxy-5beta-cholestanate [peroxisome] | several | 2.3.1.21 | - | -
arm_HMR_1620_REV: (reversible) (arm) | 3alpha,7alpha,12alpha-trihydroxy-5beta-cholestanate -> pmet_HMR_1620_REV | mitochondria | - | SLC27A5 or SLC27A2 | -
HMR_1620_REVNo1: (reversible) (No1) | 0.00017815 prot_Q9Y2P5 [extracellular] + pmet_HMR_1620_REV [mitochondria] -> 3alpha,7alpha,12alpha-trihydroxy-5beta-cholestanate [cytosol] | several | - | SLC27A5 | -
THCHOLSTOICATP: Transport of 3Alpha, 7Alpha, 12Alpha-Trihydroxy-5Beta-Cholestanoate, Active Transport | 3alpha,7alpha,12alpha-trihydroxy-5beta-cholestanate [cytosol] + ATP [cytosol] + H2O [cytosol] -> ADP [cytosol] + H+ [cytosol] + Pi [cytosol] + 3alpha,7alpha,12alpha-trihydroxy-5beta-cholestanate [extracellular] | several | - | ABCB11 or ABCC3 or ABCC11 | -
THCHOLSTOICt_REV: Transport of 3Alpha, 7Alpha, 12Alpha-Trihydroxy-5Beta-Cholestanoate, Sodium Symport (reversible) | Na+ [extracellular] + 3alpha,7alpha,12alpha-trihydroxy-5beta-cholestanate [extracellular] -> 3alpha,7alpha,12alpha-trihydroxy-5beta-cholestanate [cytosol] + Na+ [cytosol] | several | - | SLC10A1 | -
THCHOLSTOICt: Transport of 3Alpha, 7Alpha, 12Alpha-Trihydroxy-5Beta-Cholestanoate, Sodium Symport | 3alpha,7alpha,12alpha-trihydroxy-5beta-cholestanate [cytosol] + Na+ [cytosol] -> Na+ [extracellular] + 3alpha,7alpha,12alpha-trihydroxy-5beta-cholestanate [extracellular] | several | - | SLC10A1 | -
arm_HMR_1619: (arm) | 3alpha,7alpha,12alpha-trihydroxy-5beta-cholestanate -> pmet_HMR_1619 | cytosol | - | SLC27A5 or SLC27A2 | -
HMR_1619No1: (No1) | pmet_HMR_1619 [cytosol] + 0.00017815 prot_Q9Y2P5 [extracellular] -> 3alpha,7alpha,12alpha-trihydroxy-5beta-cholestanate [endoplasmic reticulum] | several | - | SLC27A5 | -
arm_HMR_1619_REV: (reversible) (arm) | 3alpha,7alpha,12alpha-trihydroxy-5beta-cholestanate -> pmet_HMR_1619_REV | endoplasmic reticulum | - | SLC27A5 or SLC27A2 | -
HMR_1619_REVNo1: (reversible) (No1) | 0.00017815 prot_Q9Y2P5 [extracellular] + pmet_HMR_1619_REV [endoplasmic reticulum] -> 3alpha,7alpha,12alpha-trihydroxy-5beta-cholestanate [cytosol] | several | - | SLC27A5 | -
arm_HMR_1620: (arm) | 3alpha,7alpha,12alpha-trihydroxy-5beta-cholestanate -> pmet_HMR_1620 | cytosol | - | SLC27A5 or SLC27A2 | -
HMR_1620No1: (No1) | 0.00017815 prot_Q9Y2P5 [extracellular] + pmet_HMR_1620 [cytosol] -> 3alpha,7alpha,12alpha-trihydroxy-5beta-cholestanate [mitochondria] | several | - | SLC27A5 | -
HMR_1620No2: (No2) | 0.00023148 prot_O14975 [extracellular] + pmet_HMR_1620 [cytosol] -> 3alpha,7alpha,12alpha-trihydroxy-5beta-cholestanate [mitochondria] | several | - | SLC27A2 | -
HMR_1619_REVNo2: (reversible) (No2) | 0.00023148 prot_O14975 [extracellular] + pmet_HMR_1619_REV [endoplasmic reticulum] -> 3alpha,7alpha,12alpha-trihydroxy-5beta-cholestanate [cytosol] | several | - | SLC27A2 | -
HMR_1619No2: (No2) | 0.00023148 prot_O14975 [extracellular] + pmet_HMR_1619 [cytosol] -> 3alpha,7alpha,12alpha-trihydroxy-5beta-cholestanate [endoplasmic reticulum] | several | - | SLC27A2 | -
HMR_1620_REVNo2: (reversible) (No2) | 0.00023148 prot_O14975 [extracellular] + pmet_HMR_1620_REV [mitochondria] -> 3alpha,7alpha,12alpha-trihydroxy-5beta-cholestanate [cytosol] | several | - | SLC27A2 | -
HMR_1656 | choloyl-CoA [cytosol] -> choloyl-CoA [peroxisome] | several | - | - | -
HMR_1656_REV: (reversible) | choloyl-CoA [peroxisome] -> choloyl-CoA [cytosol] | several | - | - | -
HMR_7758: HMR 7758 | choloyl-CoA [cytosol] + H+ [inner mitochondria] -> choloyl-CoA [mitochondria] + H+ [mitochondria] | several | - | DBI | -
r0989_REV: Postulated Transport Reaction (reversible) | choloyl-CoA [cytosol] -> choloyl-CoA [endoplasmic reticulum] | several | - | - | -
r0989: Postulated Transport Reaction | choloyl-CoA [endoplasmic reticulum] -> choloyl-CoA [cytosol] | several | - | - | -
HMR_1679 | 5beta-cholestane-3alpha,7alpha-diol [cytosol] -> 5beta-cholestane-3alpha,7alpha-diol [mitochondria] | several | - | - | -
HMR_1679_REV: (reversible) | 5beta-cholestane-3alpha,7alpha-diol [mitochondria] -> 5beta-cholestane-3alpha,7alpha-diol [cytosol] | several | - | - | -
XOL7AH2tr: Lipid, Flip-Flop Intracellular Transport | 5beta-cholestane-3alpha,7alpha-diol [cytosol] -> 5beta-cholestane-3alpha,7alpha-diol [endoplasmic reticulum] | several | - | - | -
XOL7AH2tr_REV: Lipid, Flip-Flop Intracellular Transport (reversible) | 5beta-cholestane-3alpha,7alpha-diol [endoplasmic reticulum] -> 5beta-cholestane-3alpha,7alpha-diol [cytosol] | several | - | - | -
HMR_1695 | 3alpha,7alpha-dihydroxy-5beta-cholestanate [cytosol] -> 3alpha,7alpha-dihydroxy-5beta-cholestanate [endoplasmic reticulum] | several | - | - | -
HMR_1695_REV: (reversible) | 3alpha,7alpha-dihydroxy-5beta-cholestanate [endoplasmic reticulum] -> 3alpha,7alpha-dihydroxy-5beta-cholestanate [cytosol] | several | - | - | -
HMR_1696 | 3alpha,7alpha-dihydroxy-5beta-cholestanate [cytosol] + ATP [cytosol] + H2O [cytosol] -> 3alpha,7alpha-dihydroxy-5beta-cholestanate [peroxisome] + ADP [cytosol] + H+ [cytosol] + Pi [cytosol] | several | - | ABCD3 | -
DHCHOLESTANATEtm_REV: Lipid, Flip-Flop Intracellular Transport (reversible) | 3alpha,7alpha-dihydroxy-5beta-cholestanate [peroxisome] -> 3alpha,7alpha-dihydroxy-5beta-cholestanate [mitochondria] | several | 4.1.1.34 | - | -
DHCHOLESTANATEtm: Lipid, Flip-Flop Intracellular Transport | 3alpha,7alpha-dihydroxy-5beta-cholestanate [mitochondria] -> 3alpha,7alpha-dihydroxy-5beta-cholestanate [peroxisome] | several | 4.1.1.34 | - | -
arm_HMR_1694_REV: (reversible) (arm) | 3alpha,7alpha-dihydroxy-5beta-cholestanate -> pmet_HMR_1694_REV | mitochondria | - | ACAA1 or HADHB or MYO5B or ACAA2 | -
HMR_1694_REVNo1: (reversible) (No1) | 1.8769e-05 prot_P09110 [extracellular] + pmet_HMR_1694_REV [mitochondria] -> 3alpha,7alpha-dihydroxy-5beta-cholestanate [cytosol] | several | - | ACAA1 | -
DHCHOLESTANATEATP: Transport of 3Alpha, 7Alpha-Dihydroxy-5Beta-Cholestanate, Active Transport | 3alpha,7alpha-dihydroxy-5beta-cholestanate [cytosol] + ATP [cytosol] + H2O [cytosol] -> ADP [cytosol] + H+ [cytosol] + Pi [cytosol] + 3alpha,7alpha-dihydroxy-5beta-cholestanate [extracellular] | several | - | ABCB11 or ABCC3 or ABCC11 | -
DHCHOLESTANATEt_REV: Transport of 3Alpha, 7Alpha-Dihydroxy-5Beta-Cholestanate, Sodium Symport (reversible) | Na+ [extracellular] + 3alpha,7alpha-dihydroxy-5beta-cholestanate [extracellular] -> 3alpha,7alpha-dihydroxy-5beta-cholestanate [cytosol] + Na+ [cytosol] | several | - | SLC10A1 | -
DHCHOLESTANATEt: Transport of 3Alpha, 7Alpha-Dihydroxy-5Beta-Cholestanate, Sodium Symport | 3alpha,7alpha-dihydroxy-5beta-cholestanate [cytosol] + Na+ [cytosol] -> Na+ [extracellular] + 3alpha,7alpha-dihydroxy-5beta-cholestanate [extracellular] | several | - | SLC10A1 | -
arm_HMR_1694: (arm) | 3alpha,7alpha-dihydroxy-5beta-cholestanate -> pmet_HMR_1694 | cytosol | - | ACAA1 or HADHB or MYO5B or ACAA2 | -
HMR_1694No1: (No1) | 1.8769e-05 prot_P09110 [extracellular] + pmet_HMR_1694 [cytosol] -> 3alpha,7alpha-dihydroxy-5beta-cholestanate [mitochondria] | several | - | ACAA1 | -
HMR_1694No2: (No2) | 1.8769e-05 prot_P55084 [extracellular] + pmet_HMR_1694 [cytosol] -> 3alpha,7alpha-dihydroxy-5beta-cholestanate [mitochondria] | several | - | HADHB | -
HMR_1694No3: (No3) | 1.8769e-05 prot_Q9ULV0 [extracellular] + pmet_HMR_1694 [cytosol] -> 3alpha,7alpha-dihydroxy-5beta-cholestanate [mitochondria] | several | - | MYO5B | -
HMR_1694No4: (No4) | 1.8769e-05 prot_P42765 [extracellular] + pmet_HMR_1694 [cytosol] -> 3alpha,7alpha-dihydroxy-5beta-cholestanate [mitochondria] | several | - | ACAA2 | -
HMR_1694_REVNo2: (reversible) (No2) | 1.8769e-05 prot_P55084 [extracellular] + pmet_HMR_1694_REV [mitochondria] -> 3alpha,7alpha-dihydroxy-5beta-cholestanate [cytosol] | several | - | HADHB | -
HMR_1694_REVNo3: (reversible) (No3) | 1.8769e-05 prot_Q9ULV0 [extracellular] + pmet_HMR_1694_REV [mitochondria] -> 3alpha,7alpha-dihydroxy-5beta-cholestanate [cytosol] | several | - | MYO5B | -
HMR_1694_REVNo4: (reversible) (No4) | 1.8769e-05 prot_P42765 [extracellular] + pmet_HMR_1694_REV [mitochondria] -> 3alpha,7alpha-dihydroxy-5beta-cholestanate [cytosol] | several | - | ACAA2 | -
HMR_1717 | chenodeoxycholoyl-CoA [cytosol] -> chenodeoxycholoyl-CoA [peroxisome] | several | - | - | -
HMR_1717_REV: (reversible) | chenodeoxycholoyl-CoA [peroxisome] -> chenodeoxycholoyl-CoA [cytosol] | several | - | - | -
HMR_1725 | chenodeoxycholoyl-CoA [cytosol] -> chenodeoxycholoyl-CoA [endoplasmic reticulum] | several | - | - | -
HMR_1725_REV: (reversible) | chenodeoxycholoyl-CoA [endoplasmic reticulum] -> chenodeoxycholoyl-CoA [cytosol] | several | - | - | -
HMR_1764: HMR 1764 | 27-hydroxycholesterol [cytosol] -> 27-hydroxycholesterol [mitochondria] | several | - | - | -
HMR_1764_REV: (reversible) | 27-hydroxycholesterol [mitochondria] -> 27-hydroxycholesterol [cytosol] | several | - | - | -
HMR_1772 | 5beta-cholestane-3alpha,7alpha,12alpha,26-tetrol [cytosol] -> 5beta-cholestane-3alpha,7alpha,12alpha,26-tetrol [mitochondria] | several | - | - | -
HMR_1772_REV: (reversible) | 5beta-cholestane-3alpha,7alpha,12alpha,26-tetrol [mitochondria] -> 5beta-cholestane-3alpha,7alpha,12alpha,26-tetrol [cytosol] | several | - | - | -
HMR_1774 | 5beta-cholestane-3alpha,7alpha,26-triol [cytosol] -> 5beta-cholestane-3alpha,7alpha,26-triol [mitochondria] | several | - | - | -
HMR_1836 | deoxycholoyl-CoA [cytosol] -> deoxycholoyl-CoA [peroxisome] | several | - | - | -
HMR_1836_REV: (reversible) | deoxycholoyl-CoA [peroxisome] -> deoxycholoyl-CoA [cytosol] | several | - | - | -
HMR_9716_REV: (reversible) | deoxycholoyl-CoA [cytosol] -> deoxycholoyl-CoA [endoplasmic reticulum] | several | - | - | -
HMR_9716: HMR 9716 | deoxycholoyl-CoA [endoplasmic reticulum] -> deoxycholoyl-CoA [cytosol] | several | - | - | -
HMR_1854 | chenodiol [cytosol] -> chenodiol [endoplasmic reticulum] | several | - | - | -
HMR_1854_REV: (reversible) | chenodiol [endoplasmic reticulum] -> chenodiol [cytosol] | several | - | - | -
HMR_1855 | Na+ [extracellular] + taurocholate [extracellular] -> Na+ [cytosol] + taurocholate [cytosol] | several | - | SLC10A1 | -
TCHOLAte_REV: Bile Acid Intracellular Transport (reversible) | taurocholate [cytosol] -> taurocholate [extracellular] | several | 6.2.1.5 | - | -
TCHOLAte: Bile Acid Intracellular Transport | taurocholate [extracellular] -> taurocholate [cytosol] | several | 6.2.1.5 | - | -
TCHOLAtx_REV: Bile Acid Intracellular Transport (reversible) | taurocholate [cytosol] -> taurocholate [peroxisome] | several | 3.2.1.26 | - | -
HMR_1857 | 2 ATP [peroxisome] + 2 H2O [peroxisome] + taurocholate [peroxisome] -> 2 ADP [peroxisome] + 2 H+ [peroxisome] + 2 Pi [peroxisome] + taurocholate [extracellular] | several | - | - | -
TCHOLABCtc: Bile Acid Transport by ABCa8 | ATP [cytosol] + H2O [cytosol] + taurocholate [extracellular] -> ADP [cytosol] + H+ [cytosol] + Pi [cytosol] + taurocholate [cytosol] | several | - | ABCA8 | -
TCHOLAtx: Bile Acid Intracellular Transport | taurocholate [peroxisome] -> taurocholate [cytosol] | several | 3.2.1.26 | - | -
r1017: Vesicular Transport | ATP [peroxisome] + H2O [peroxisome] + taurocholate [peroxisome] -> ADP [peroxisome] + H+ [peroxisome] + Pi [peroxisome] + taurocholate [extracellular] | several | - | - | -
HMR_1861 | 2 ATP [peroxisome] + 2 H2O [peroxisome] + taurochenodeoxycholate [peroxisome] -> 2 ADP [peroxisome] + 2 H+ [peroxisome] + 2 Pi [peroxisome] + taurochenodeoxycholate [extracellular] | several | - | - | -
TDCHOLAte: Bile Acid Intracellular Transport | taurochenodeoxycholate [extracellular] -> taurochenodeoxycholate [cytosol] | several | 4.2.1.17 | - | -
TDCHOLAte_REV: Bile Acid Intracellular Transport (reversible) | taurochenodeoxycholate [cytosol] -> taurochenodeoxycholate [extracellular] | several | 4.2.1.17 | - | -
TDCHOLAtx_REV: Bile Acid Intracellular Transport (reversible) | taurochenodeoxycholate [cytosol] -> taurochenodeoxycholate [peroxisome] | several | - | - | -
TDCHOLAtx: Bile Acid Intracellular Transport | taurochenodeoxycholate [peroxisome] -> taurochenodeoxycholate [cytosol] | several | - | - | -
r1029: Vesicular Transport | ATP [peroxisome] + H2O [peroxisome] + taurochenodeoxycholate [peroxisome] -> ADP [peroxisome] + H+ [peroxisome] + Pi [peroxisome] + taurochenodeoxycholate [extracellular] | several | - | - | -
HMR_9580 | Ca2+ [cytosol] + 4 Li+ [extracellular] -> Ca2+ [extracellular] + 4 Li+ [cytosol] | several | - | SLC8B1 | -
NCNt: Na+/Ca2+-NH4+ Antiport | Ca2+ [extracellular] + 4 Na+ [cytosol] + NH4+ [extracellular] -> Ca2+ [cytosol] + 4 Na+ [extracellular] + NH4+ [cytosol] | several | - | SLC24A1 or SLC24A2 | -
HMR_7630 | Ca2+ [cytosol] + 3 Na+ [extracellular] -> Ca2+ [extracellular] + 3 Na+ [cytosol] | several | - | SLC8A3 or SLC8A2 or SLC8A1 | -
CA2t: Calcium (Ca+2) Transport via Diffusion (Extracellular to Cytosol) | Ca2+ [extracellular] -> Ca2+ [cytosol] | several | 3.6.3.8 | - | -
HMR_7631 | Ca2+ [cytosol] + K+ [cytosol] + 4 Na+ [extracellular] -> Ca2+ [extracellular] + K+ [extracellular] + 4 Na+ [cytosol] | several | - | SLC24A1 or SLC24A4 or SLC24A2 or SLC24A3 or SLC24A5 | -
HMCARNt_REV: Transport of Homocarnosine (reversible) | Ca2+ [extracellular] + H+ [cytosol] + Homocarnosine [extracellular] -> Ca2+ [cytosol] + H+ [extracellular] + Homocarnosine [cytosol] | several | - | - | -
HMCARNt: Transport of Homocarnosine | Ca2+ [cytosol] + H+ [extracellular] + Homocarnosine [cytosol] -> Ca2+ [extracellular] + H+ [cytosol] + Homocarnosine [extracellular] | several | - | - | -
HMR_7632 | Ca2+ [cytosol] + 4 Na+ [extracellular] + NH3 [cytosol] -> Ca2+ [extracellular] + 4 Na+ [cytosol] + NH3 [extracellular] | several | - | SLC24A1 or SLC24A2 | -
NCNt_REV: Na+/Ca2+-NH4+ Antiport (reversible) | Ca2+ [cytosol] + 4 Na+ [extracellular] + NH4+ [cytosol] -> Ca2+ [extracellular] + 4 Na+ [cytosol] + NH4+ [extracellular] | several | - | SLC24A1 or SLC24A2 | -
CA2t_REV: Calcium (Ca+2) Transport via Diffusion (Extracellular to Cytosol) (reversible) | Ca2+ [cytosol] -> Ca2+ [extracellular] | several | 3.6.3.8 | - | -
arm_HMR_7629: (arm) | ATP + 2 Ca2+ + H2O -> pmet_HMR_7629 | cytosol | - | ATP2C1 or ATP2B4 or ATP2C2 or ATP2B3 or ATP2B1 or ATP2A3 or ATP2B2 or ATP2A2 or ATP2A1 | -
HMR_7629No1: (No1) | pmet_HMR_7629 [cytosol] + 2.1368e-06 prot_P98194 [extracellular] -> ADP [cytosol] + 2 Ca2+ [extracellular] + H+ [cytosol] + Pi [cytosol] | several | - | ATP2C1 | -
HMR_7629No2: (No2) | pmet_HMR_7629 [cytosol] + 2.1368e-06 prot_P23634 [extracellular] -> ADP [cytosol] + 2 Ca2+ [extracellular] + H+ [cytosol] + Pi [cytosol] | several | - | ATP2B4 | -
HMR_7629No3: (No3) | pmet_HMR_7629 [cytosol] + 2.1368e-06 prot_O75185 [extracellular] -> ADP [cytosol] + 2 Ca2+ [extracellular] + H+ [cytosol] + Pi [cytosol] | several | - | ATP2C2 | -
HMR_7629No4: (No4) | pmet_HMR_7629 [cytosol] + 2.1368e-06 prot_Q16720 [extracellular] -> ADP [cytosol] + 2 Ca2+ [extracellular] + H+ [cytosol] + Pi [cytosol] | several | - | ATP2B3 | -
HMR_7629No5: (No5) | pmet_HMR_7629 [cytosol] + 2.1368e-06 prot_P20020 [extracellular] -> ADP [cytosol] + 2 Ca2+ [extracellular] + H+ [cytosol] + Pi [cytosol] | several | - | ATP2B1 | -
HMR_7629No6: (No6) | pmet_HMR_7629 [cytosol] + 2.1368e-06 prot_Q93084 [extracellular] -> ADP [cytosol] + 2 Ca2+ [extracellular] + H+ [cytosol] + Pi [cytosol] | several | - | ATP2A3 | -
HMR_7629No7: (No7) | pmet_HMR_7629 [cytosol] + 2.1368e-06 prot_Q01814 [extracellular] -> ADP [cytosol] + 2 Ca2+ [extracellular] + H+ [cytosol] + Pi [cytosol] | several | - | ATP2B2 | -
HMR_7629No8: (No8) | pmet_HMR_7629 [cytosol] + 2.1368e-06 prot_P16615 [extracellular] -> ADP [cytosol] + 2 Ca2+ [extracellular] + H+ [cytosol] + Pi [cytosol] | several | - | ATP2A2 | -
HMR_7629No9: (No9) | pmet_HMR_7629 [cytosol] + 2.1368e-06 prot_O14983 [extracellular] -> ADP [cytosol] + 2 Ca2+ [extracellular] + H+ [cytosol] + Pi [cytosol] | several | - | ATP2A1 | -
arm_CAATPS: Ca ATPase (arm) | ATP + Ca2+ + H2O -> pmet_CAATPS | cytosol | - | ATP2B4 or ATP2B3 or ATP2B1 or ATP2B2 | -
CAATPSNo1: Ca ATPase (No1) | 1.8643e-06 prot_P23634 [extracellular] + pmet_CAATPS [cytosol] -> ADP [cytosol] + Ca2+ [extracellular] + H+ [extracellular] + Pi [cytosol] | several | - | ATP2B4 | -
CAATPSNo2: Ca ATPase (No2) | 1.8643e-06 prot_Q16720 [extracellular] + pmet_CAATPS [cytosol] -> ADP [cytosol] + Ca2+ [extracellular] + H+ [extracellular] + Pi [cytosol] | several | - | ATP2B3 | -
CAATPSNo3: Ca ATPase (No3) | 1.8643e-06 prot_P20020 [extracellular] + pmet_CAATPS [cytosol] -> ADP [cytosol] + Ca2+ [extracellular] + H+ [extracellular] + Pi [cytosol] | several | - | ATP2B1 | -
CAATPSNo4: Ca ATPase (No4) | 1.8643e-06 prot_Q01814 [extracellular] + pmet_CAATPS [cytosol] -> ADP [cytosol] + Ca2+ [extracellular] + H+ [extracellular] + Pi [cytosol] | several | - | ATP2B2 | -
HMR_9581: HMR 9581 | guanidine [cytosol] -> guanidine [extracellular] | several | - | SLC22A3 or SLC22A1 | -
HMR_9582: HMR 9582 | guanidine [extracellular] + H+ [extracellular] -> guanidine [cytosol] + H+ [cytosol] | several | - | SLC47A1 or SLC47A2 | -
HMR_9581_REV: (reversible) | guanidine [extracellular] -> guanidine [cytosol] | several | - | SLC22A3 or SLC22A1 | -
HMR_9583: HMR 9583 | metformin [cytosol] -> metformin [extracellular] | several | - | SLC22A2 or SLC22A1 | -
HMR_9584: HMR 9584 | H+ [extracellular] + metformin [extracellular] -> H+ [cytosol] + metformin [cytosol] | several | - | SLC47A1 or SLC47A2 | -
HMR_9583_REV: (reversible) | metformin [extracellular] -> metformin [cytosol] | several | - | SLC22A2 or SLC22A1 | -
HMR_0018 | cholesterol [cytosol] -> cholesterol [extracellular] | several | - | NPC1L1 | -
HMR_0018_REV: (reversible) | cholesterol [extracellular] -> cholesterol [cytosol] | several | - | NPC1L1 | -
HMR_1911 | ATP [cytosol] + cholesterol [cytosol] + H2O [cytosol] -> ADP [cytosol] + cholesterol [extracellular] + H+ [cytosol] + Pi [cytosol] | several | - | (ABCG5 and ABCG8) or ABCA1 or ABCG1 | -
HMR_1915 | cholesterol [cytosol] -> cholesterol [mitochondria] | several | - | - | -
HMR_1915_REV: (reversible) | cholesterol [mitochondria] -> cholesterol [cytosol] | several | - | - | -
HMR_1917 | cholesterol [cytosol] -> cholesterol [lysosome] | several | - | HDLBP or NPC1 | -
HMR_5046 | cholesterol [lysosome] -> cholesterol [mitochondria] | several | - | STARD3 | -
HMR_5046_REV: (reversible) | cholesterol [mitochondria] -> cholesterol [lysosome] | several | - | STARD3 | -
HMR_5045 | cholesterol [lysosome] -> cholesterol [endoplasmic reticulum] | several | - | - | -
HMR_1910 | ATP [endoplasmic reticulum] + cholesterol [endoplasmic reticulum] + H2O [endoplasmic reticulum] -> ADP [endoplasmic reticulum] + cholesterol [cytosol] + H+ [endoplasmic reticulum] + Pi [endoplasmic reticulum] | several | - | - | -
HMR_1916: HMR 1916 | cholesterol [cytosol] -> cholesterol [Golgi apparatus] | several | - | HDLBP or NPC1 | -
HMR_8661 | ATP [cytosol] + cholesterol [Golgi apparatus] + H2O [cytosol] -> ADP [cytosol] + cholesterol [cytosol] + H+ [cytosol] + Pi [cytosol] | several | - | ABCA1 | -
HMR_1530 | cholesterol [cytosol] -> cholesterol [endoplasmic reticulum] | several | - | - | -
CHSTEROLt2: Cholesterol Intracellular Transport | cholesterol [endoplasmic reticulum] -> cholesterol [mitochondria] | several | - | - | -
CHSTEROLt2_REV: Cholesterol Intracellular Transport (reversible) | cholesterol [mitochondria] -> cholesterol [endoplasmic reticulum] | several | - | - | -
r0924: ATP-Binding Cassette (ABC) Tcdb:3.A.1.204.5 | ATP [endoplasmic reticulum] + cholesterol [endoplasmic reticulum] + H2O [endoplasmic reticulum] -> ADP [endoplasmic reticulum] + cholesterol [extracellular] + H+ [endoplasmic reticulum] + Pi [endoplasmic reticulum] | several | - | ABCG5 and ABCG8 | -